One subsystem of Core_model_1_0_0_alpha (Subasree514/Flux_Simulations), a genome-scale metabolic model of an organism or community that the file does not name: 5 reactions.

- 2 GSH + L-DEHYDRO-ASCORBATE → OXIDIZED-GLUTATHIONE + L-Ascorbate in the mitochondrion. 1.8.5.1-RXN:Glutathione dehydrogenase (ascorbate), no gene assigned.
- L-DEHYDRO-ASCORBATE + 2 GSH → OXIDIZED-GLUTATHIONE + L-Ascorbate in the plastid. 1.8.5.1-RXN:Glutathione dehydrogenase (ascorbate), no gene assigned.
- 2 L-Ascorbate + HYDROGEN-PEROXIDE → 2 H2O + 2 monodehydroascorbate radical in the plastid. RXN-3521:NIL (EC 1.11.1.11), no gene assigned.
- H+ + NADPH + 2 monodehydroascorbate radical → NADP + 2 L-Ascorbate in the plastid. RXN-3522:NIL (EC 1.6.5.4), no gene assigned.
- 2 monodehydroascorbate radical → L-DEHYDRO-ASCORBATE + L-Ascorbate in the plastid. RXN-3523:NIL, no gene assigned.

Subsystem: ascorbateglutathionecycle